Valine, leucine, and isoleucine metabolism in Bacillus amyloliquefaciens XH7
Subsystem of AGORA2 Bacillus amyloliquefaciens XH7, a genome-scale metabolic model of Bacillus amyloliquefaciens XH7, version 2.01. It holds 40 reactions and 33 genes.

1. (R)-2,3-Dihydroxy-3-methylpentanoate:NADP+ oxidoreductase, EC 1.1.1.86
   (R)-2,3-Dihydroxy-3-methylpentanoate + NADP+ <-> (R)-3-Hydroxy-3-methyl-2-oxopentanoate + H+ + NADPH  (cytosol)
   Genes: BAXH7_RS13375

2. (S)-2-Aceto-2-hydroxybutanoate isomerase, EC 1.1.1.86, 5.4.99.3
   (S)-2-Aceto-2-hydroxybutanoate <-> (R)-3-Hydroxy-3-methyl-2-oxopentanoate  (cytosol)
   Genes: BAXH7_RS13375

3. (S)-2-methylbutanoyl-CoA:enzyme N6-(dihydrolipoyl)lysine S-(2-methylbutanoyl)transferase, EC 2.3.1.168
   2-methylbutanoyl-CoA(4-) + dihydrolipoamide <-> S-(2-Methylbutanoyl)-dihydrolipoamide + CoA  (cytosol)
   Genes: BAXH7_RS11880

4. 3-methylbutanoyl-CoA:enzyme N6-(dihydrolipoyl)lysine, EC 2.3.1.168
   dihydrolipoamide + Isovaleryl-CoA <-> S-(2-Methylbutanoyl)-dihydrolipoamide + CoA  (cytosol)
   Genes: BAXH7_RS11880

5. LPAMMBT2, EC 1.2.4.4
   2-Methyl-1-hydroxybutyl-TPP + lipoamide <-> S-(2-Methylbutanoyl)-dihydrolipoamide + Thiamine diphosphate  (cytosol)
   Genes: BAXH7_RS11885 and BAXH7_RS11890

6. Branched-chain alpha-keto acid dehydrogenase, E1 component, beta subunit (EC 1.2.4.4)
   3-methyl-2-oxobutanoate + H+ + Thiamine diphosphate -> 2-Methyl-1-hydroxypropyl-TPP + CO2  (cytosol)
   Genes: BAXH7_RS11885 and BAXH7_RS11890

7. LPAMMPT, EC 1.2.4.4
   2-Methyl-1-hydroxypropyl-TPP + lipoamide <-> S-(2-Methylpropanoyl)-dihydrolipoamide + Thiamine diphosphate  (cytosol)
   Genes: BAXH7_RS11890 and BAXH7_RS11885

8. 2-methylpropanoyl-coa[c]:enzyme N6-(dihydrolipoyl)lysine, EC 2.3.1.168
   dihydrolipoamide + isobutyryl-CoA(4-) <-> S-(2-Methylpropanoyl)-dihydrolipoamide + CoA  (cytosol)
   Genes: BAXH7_RS11880

9. 3 methyl 2 oxopentanoate decarboxylase, EC 1.2.4.4
   3-methyl-2-oxopentanoate + H+ + Thiamine diphosphate -> 2-Methyl-1-hydroxybutyl-TPP + CO2  (cytosol)
   Genes: BAXH7_RS11885 and BAXH7_RS11890

10. 4-methyl-2-oxopentanoate decarboxylase, EC 1.2.4.4
   4-methyl-2-oxopentanoate + H+ + Thiamine diphosphate -> 3-Methyl-1-hydroxybutyl-TPP + CO2  (cytosol)
   Genes: BAXH7_RS11885 and BAXH7_RS11890

11. LPAMMBT, EC 1.2.4.4
   3-Methyl-1-hydroxybutyl-TPP + lipoamide <-> S-(3-Methylbutanoyl)-dihydrolipoamide + Thiamine diphosphate  (cytosol)
   Genes: BAXH7_RS11885 and BAXH7_RS11890

12. (S)-2-Aceto-2-hydroxybutanoate pyruvate-lyase (carboxylating), EC 2.2.1.6
   2-Oxobutanoate + Hydroxy ethyl Thiamin diphosphate <-> (S)-2-Aceto-2-hydroxybutanoate + Thiamine diphosphate  (cytosol)
   Genes: BAXH7_RS13385 and BAXH7_RS13380

13. pyruvatethiamin diphosphate acetaldehydetransferase, EC 2.2.1.6
   H+ + Pyruvate + Thiamine diphosphate -> CO2 + Hydroxy ethyl Thiamin diphosphate  (cytosol)
   Genes: (BAXH7_RS13380 and BAXH7_RS13385) or BAXH7_RS17645 or (BAXH7_RS09570 and BAXH7_RS09575)

14. 2-Acetolactate pyruvate-lyase (carboxylating), EC 2.2.1.6
   (S)-2-Acetolactate + Thiamine diphosphate <-> Hydroxy ethyl Thiamin diphosphate + Pyruvate  (cytosol)
   Genes: (BAXH7_RS13380 and BAXH7_RS13385) or BAXH7_RS17645

15. Lipoamide synthase, EC 1.2.4.1
   S-Acetyldihydrolipoamide + Thiamine diphosphate -> Hydroxy ethyl Thiamin diphosphate + lipoamide  (cytosol)
   Genes: BAXH7_RS09575 and BAXH7_RS09570

16. (S)-2-methylbutanoyl-CoA:oxygen 2,3-oxidoreductase, EC 1.3.8.1
   2 2-methylbutanoyl-CoA(4-) + O2 -> 2 2-methylcrotonoyl-CoA(4-) + 2 H2O  (cytosol)
   Genes: BAXH7_RS02240 or BAXH7_RS11940 or BAXH7_RS16045

17. 3-Methylbutanoyl-CoA:(acceptor) 2,3-oxidoreductase, EC 1.3.8.4
   FAD + Isovaleryl-CoA <-> 3-methylbut-2-enoyl-CoA(4-) + FADH2  (cytosol)
   Genes: BAXH7_RS07645

18. Methylcrotonyl-CoA carboxylase ireversible, EC 6.4.1.4
   3-methylbut-2-enoyl-CoA(4-) + ATP + Bicarbonate -> trans-3-methylglutaconyl-CoA(5-) + ADP + H+ + phosphate  (cytosol)
   Genes: BAXH7_RS07675 and BAXH7_RS07655

19. (S)-3-Hydroxy-3-methylglutaryl-CoA hydro-lyase, EC 4.2.1.18
   Hydroxymethylglutaryl-CoA <-> trans-3-methylglutaconyl-CoA(5-) + H2O  (cytosol)
   Genes: BAXH7_RS07670 or BAXH7_RS08320

20. acyl-CoA dehydrogenase (Isobutiryl-CoA), EC 1.3.8.1
   2 isobutyryl-CoA(4-) + O2 -> 2 2-Methylprop-2-enoyl-CoA + 2 H2O  (cytosol)
   Genes: BAXH7_RS11940 or BAXH7_RS02240 or BAXH7_RS16045

21. dihydroxy-acid dehydratase (2,3-dihydroxy-3-methylbutanoate), EC 4.2.1.9
   (R)-2,3-Dihydroxy-3-methylbutanoate -> 3-methyl-2-oxobutanoate + H2O  (cytosol)
   Genes: BAXH7_RS06920

22. 3-methyl-2-oxobutanoate synthase, EC 2.3.3.13, 4.1.3.12
   3-Carboxy-3-hydroxy-4-methylpentanoate + CoA + H+ <-> 3-methyl-2-oxobutanoate + Acetyl-CoA + H2O  (cytosol)
   Genes: BAXH7_RS13370

23. Valine dehydrogenase (NAD+), EC 1.4.1.23
   H2O + NAD+ + L-valine <-> 3-methyl-2-oxobutanoate + H+ + NADH + Ammonium  (cytosol)
   Genes: BAXH7_RS11905

24. Valine Transaminase, EC 2.6.1.42, 2.6.1.6
   2-Oxoglutarate + L-valine <-> 3-methyl-2-oxobutanoate + L-glutamate  (cytosol)
   Genes: BAXH7_RS01230 or BAXH7_RS18855

25. Isoleucine Transaminase, EC 2.6.1.42
   2-Oxoglutarate + L-isoleucine <-> 3-methyl-2-oxopentanoate + L-glutamate  (cytosol)
   Genes: BAXH7_RS18855 or BAXH7_RS01230

26. Leucine Transaminase, EC 2.6.1.42, 2.6.1.6, 2.6.1.67
   2-Oxoglutarate + L-leucine <-> 4-methyl-2-oxopentanoate + L-glutamate  (cytosol)
   Genes: BAXH7_RS18855 or BAXH7_RS01230

27. Dihydroxy-acid dehydratase (2,3-dihydroxy-3-methylpentanoate), EC 4.2.1.9
   (R)-2,3-Dihydroxy-3-methylpentanoate -> 3-methyl-2-oxopentanoate + H2O  (cytosol)
   Genes: BAXH7_RS06920

28. 3 hydroxyisobutyrate dehydrogenase, EC 1.1.1.31
   3-hydroxy-2-methylpropanoate + NAD+ -> 2-methyl-3-oxopropanoate + H+ + NADH  (cytosol)
   Genes: BAXH7_RS03715 or BAXH7_RS16055

29. methylmalonate-semialdehyde dehydrogenase, EC 1.2.1.27
   2-methyl-3-oxopropanoate + CoA + NAD+ -> CO2 + NADH + Propanoyl-CoA  (cytosol)
   Genes: BAXH7_RS19350

30. 3-isopropylmalate dehydrogenase (EC 1.1.1.85)
   3-Carboxy-2-hydroxy-4-methylpentanoate + NAD+ <-> 3-Carboxy-4-methyl-2-oxopentanoate + H+ + NADH  (cytosol)
   Genes: BAXH7_RS13365

31. 3-isopropylmalate dehydratase, EC 4.2.1.33
   3-Carboxy-2-hydroxy-4-methylpentanoate <-> 2-Isopropylmaleate + H2O  (cytosol)
   Genes: BAXH7_RS13355 or BAXH7_RS13360 or (BAXH7_RS13360 and BAXH7_RS13355)

32. 2-isopropylmalate hydratase, EC 4.2.1.33
   2-Isopropylmaleate + H2O <-> 3-Carboxy-3-hydroxy-4-methylpentanoate  (cytosol)
   Genes: BAXH7_RS13355 or BAXH7_RS13360 or (BAXH7_RS13360 and BAXH7_RS13355)

33. ketol-acid reductoisomerase (2,3-dihydroxy-3-methylbutanoate), EC 1.1.1.86
   (R)-2,3-Dihydroxy-3-methylbutanoate + NADP+ <-> (S)-2-Acetolactate + H+ + NADPH  (cytosol)
   Genes: BAXH7_RS13375

34. (S)-2-Acetolactate isomerase, EC 5.4.99.3, 1.1.1.86
   (S)-2-Acetolactate <-> 2-Oxo-3-hydroxyisovalerate  (cytosol)
   Genes: BAXH7_RS13375

35. ketol-acid reductoisomerase (2,3-dihydroxy-3-methylbutanoate), EC 1.1.1.86
   (R)-2,3-Dihydroxy-3-methylbutanoate + NADP+ <-> 2-Oxo-3-hydroxyisovalerate + H+ + NADPH  (cytosol)
   Genes: BAXH7_RS13375

36. L-leucine:NAD+ oxidoreductase(deaminating) irreversible
   H2O + L-leucine + NAD+ -> 4-methyl-2-oxopentanoate + H+ + NADH + Ammonium  (cytosol)
   Genes: BAXH7_RS11905

37. ile-L[c]:nad[c]+ oxidoreductase(deaminating) irreversible
   H2O + L-isoleucine + NAD+ -> 3-methyl-2-oxopentanoate + H+ + NADH + Ammonium  (cytosol)
   Genes: BAXH7_RS11905

38. 2-Methylacetyl-CoA thiolase, EC 2.3.1.16
   2-methylacetoacetyl-CoA(4-) + CoA -> Acetyl-CoA + Propanoyl-CoA  (cytosol)
   Genes: BAXH7_RS11950 or (BAXH7_RS04925 or BAXH7_RS16050)

39. methylmalonate-semialdehyde dehydrogenase (malonic semialdehyde), EC 1.2.1.27
   CoA + 3-oxopropanoate + NAD+ -> Acetyl-CoA + CO2 + NADH  (cytosol)
   Genes: BAXH7_RS19350

40. 3-oxoacid CoA-transferase (Succinyl-CoA: acetoacetate), EC 2.8.3.5
   Acetoacetate + Succinyl-CoA -> Acetoacetyl-CoA + Succinate  (cytosol)
   Genes: BAXH7_RS07730 or BAXH7_RS07725